One subsystem of output_orthofinder_from_ec042 (PaulineGHG/aucomana), a genome-scale metabolic model of an organism or community that the file does not name: 3 reactions and 3 genes.

1. Nicotinate-nucleotide--dimethylbenzimidazole phosphoribosyltransferase
   β-nicotinate D-ribonucleotide + 5-hydroxybenzimidazole → 5-hydroxybenzimidazole ribotide phosphate + nicotinate + H+  (cytosol)
   Genes: EcHS_A2114

2. cobalamin synthase
   adenosylcobinamide-GDP + 5-hydroxybenzimidazole ribotide phosphate → Coα-[α-(5-hydroxybenzimidazolyl)]-Coβ-adenosylcobamide 5'-phosphate + GMP + H+  (cytosol)
   Genes: EcHS_A2115

3. alpha-ribazole phosphatase
   Coα-[α-(5-hydroxybenzimidazolyl)]-Coβ-adenosylcobamide 5'-phosphate + H2O → Coα-[α-(5-hydroxybenzimidazolyl)]-Coβ-adenosylcobamide + phosphate  (cytosol)
   Genes: EcHS_A0690

Subsystem: 5-hydroxybenzimidazolyl adenosylcobamide biosynthesis from adenosylcobinamide-GDP